Pathway: Two-component system - Pseudomonas sp. MM213
KEGG pathway psmd02020
Organism: Pseudomonas sp. MM213 (Prokaryotes > Bacteria > other Gammaproteobacteria > Pseudomonas)
Projected from a reference pathway through KEGG orthologs, so not all of it need apply to this organism.
Only part of this genome's gene assignments is listed here.
Class: Environmental Information Processing > Signal transduction

## Interactions and regulation (reference wiring, genes placed by orthology)
  Orthophosphate is linked to phoR (relation type not given).
  phoR activates phoB by phosphorylation.
  narL induces expression of narH.
  Nitrogen is linked to glnL (relation type not given).
  glnL activates ntrC by phosphorylation.

## Genes
  narH (K5R88_01445): nitrate reductase / nitrite oxidoreductase, beta subunit [K00371; EC 1.7.5.1, 1.7.99.-]
  ccoN (K5R88_04775): cytochrome c oxidase cbb3-type subunit I [K00404; EC 7.1.1.9]
  ccoN (K5R88_30535): cytochrome c oxidase cbb3-type subunit I [K00404; EC 7.1.1.9]
  ccoO (K5R88_30530): cytochrome c oxidase cbb3-type subunit II [K00405]
  ccoO (K5R88_30550): cytochrome c oxidase cbb3-type subunit II [K00405]
  ccoP (K5R88_30520): cytochrome c oxidase cbb3-type subunit III [K00406]
  ccoP (K5R88_30540): cytochrome c oxidase cbb3-type subunit III [K00406]
  petA (K5R88_15705): ubiquinol-cytochrome c reductase iron-sulfur subunit [K00411; EC 7.1.1.8]
  cydB (K5R88_16770): cytochrome bd ubiquinol oxidase subunit II [K00426; EC 7.1.1.7]
  K5R88_05095: acetyl-CoA C-acyltransferase [K00626; EC 2.3.1.9]
  K5R88_25105: alkaline phosphatase D family protein [K01113; EC 3.1.3.1]
  glsB (K5R88_06865): glutaminase [K01425; EC 3.5.1.2]
  dnaA (K5R88_21025): chromosomal replication initiator protein [K02313]
  flgM (K5R88_13590): negative regulator of flagellin synthesis FlgM [K02398]
  pilG (K5R88_18855): twitching motility two-component system response regulator PilG [K02657]
  K5R88_29205: chemotaxis protein CheA [K03407; EC 2.7.13.3]
  csrA (K5R88_00595): carbon storage regulator [K03563]
  csrA (K5R88_13685): carbon storage regulator [K03563]
  uraH (K5R88_10645): 5-hydroxyisourate hydrolase [K07127; EC 3.5.2.17]
  msrP (K5R88_16185): methionine sulfoxide reductase catalytic subunit [K07147; EC 1.8.-.-]
  phoR (K5R88_20535): two-component system, OmpR family, phosphate regulon sensor histidine kinase PhoR [K07636; EC 2.7.13.3]
  phoB (K5R88_20530): two-component system, OmpR family, phosphate regulon response regulator PhoB [K07657]
  ompR (K5R88_22285): two-component system, OmpR family, phosphate regulon response regulator OmpR [K07659]
  creB (K5R88_18350): two-component system, OmpR family, catabolic regulation response regulator CreB [K07663]
  narL (K5R88_01420): two-component system, NarL family, nitrate/nitrite response regulator NarL [K07684]
  glnL (K5R88_22770): two-component system, NtrC family, nitrogen regulation sensor histidine kinase GlnL [K07708; EC 2.7.13.3]
  ntrC (K5R88_22765): two-component system, NtrC family, nitrogen regulation response regulator GlnG [K07712]
  K5R88_28175: tripartite tricarboxylate transporter permease [K07793]
  arnB (K5R88_05265): UDP-4-amino-4-deoxy-L-arabinose-oxoglutarate aminotransferase [K07806; EC 2.6.1.87]
  K5R88_15010: amino acid ABC transporter permease [K10003]
  crp (K5R88_17910): CRP/FNR family transcriptional regulator, cyclic AMP receptor protein [K10914]
  K5R88_25225: HAMP domain-containing histidine kinase [K15011; EC 2.7.13.3]
  K5R88_00565: sigma-70 family RNA polymerase sigma factor [K23514]
